371601.0 (lanl/friendlyNets): Pyrimidine metabolism
Organism: Bacteroides xylanisolvens
57 reactions and 33 genes.
The model file names no subsystems; reactions are grouped by the subsystem or pathway that their identifiers have in BiGG, VMH, KEGG or MetaCyc, so a group may be only a fragment of its pathway.

1. ATP:CMP phosphotransferase, EC 2.7.4.14, 2.7.4.25
   ATP + CMP + H+ <-> ADP + CDP  (cytosol)
   Genes: UYI75897.1 or UYI75943.1

2. ATP:CDP phosphotransferase, EC 2.7.4.6
   ATP + CDP <-> ADP + CTP  (cytosol)
   Genes: UYI73967.1

3. 2'-Deoxyuridine 5'-triphosphate:oxydized-thioredoxin 2'-oxidoreductase, EC 1.17.4.2
   trdrd + CTP -> trdox + H2O + dCTP  (cytosol)
   Genes: UYI76031.1

4. ATP:dCDP phosphotransferase, EC 2.7.4.6
   dCDP + ATP <-> dCTP + ADP  (cytosol)
   Genes: UYI73967.1

5. dCTP:cytidine 5'-phosphotransferase, EC 2.7.1.48
   Cytidine + dCTP <-> CMP + H+ + dCDP  (cytosol)
   Genes: UYI75428.1 or UYI77079.1

6. ATP:dCMP phosphotransferase, EC 2.7.4.14, 2.7.4.25
   dCMP + ATP + H+ <-> ADP + dCDP  (cytosol)
   Genes: UYI75897.1 or UYI75943.1

7. dCTP:uridine 5'-phosphotransferase, EC 2.7.1.48
   Uridine + dCTP <-> H+ + UMP + dCDP  (cytosol)
   Genes: UYI75428.1 or UYI77079.1

8. dATP:uridine 5'-phosphotransferase, EC 2.7.1.48
   dATP + Uridine <-> dADP + H+ + UMP  (cytosol)
   Genes: UYI75428.1 or UYI77079.1

9. Uridine 5'-monophosphate phosphohydrolase, EC 3.1.3.5
   H2O + UMP -> Phosphate + Uridine  (cytosol)
   Genes: UYI72856.1 or UYI75463.1 or UYI75462.1 or UYI73841.1

10. dTTP:uridine 5'-phosphotransferase, EC 2.7.1.48
   Uridine + TTP -> H+ + UMP + dTDP  (cytosol)
   Genes: UYI75428.1 or UYI77079.1

11. dGTP:uridine 5'-phosphotransferase, EC 2.7.1.48
   dGTP + Uridine <-> H+ + UMP + dGDP  (cytosol)
   Genes: UYI75428.1 or UYI77079.1

12. ATP:UMP phosphotransferase, EC 2.7.4.14, 2.7.4.22, 2.7.4.4
   ATP + H+ + UMP <-> ADP + UDP  (cytosol)
   Genes: UYI75657.1

13. dUTP:uridine 5'-phosphotransferase, EC 2.7.1.48
   Uridine + dUTP <-> H+ + UMP + dUDP  (cytosol)
   Genes: UYI75428.1 or UYI77079.1

14. ITP:uridine 5'-phosphotransferase, EC 2.7.1.48
   ITP + Uridine <-> H+ + IDP + UMP  (cytosol)
   Genes: UYI77079.1

15. ITP:cytidine 5'-phosphotransferase, EC 2.7.1.48
   ITP + Cytidine <-> IDP + CMP + H+  (cytosol)
   Genes: UYI77079.1

16. dUTP:cytidine 5'-phosphotransferase, EC 2.7.1.48
   dUTP + Cytidine <-> dUDP + CMP + H+  (cytosol)
   Genes: UYI75428.1 or UYI77079.1

17. ATP:dUDP phosphotransferase, EC 2.7.4.6
   ATP + dUDP <-> ADP + dUTP  (cytosol)
   Genes: UYI73967.1

18. dUTP nucleotidohydrolase, EC 3.6.1.19, 3.6.1.23
   H2O + dUTP -> PPi + 2 H+ + dUMP  (cytosol)
   Genes: UYI74481.1

19. 2'-Deoxyuridine 5'-monophosphate phosphohydrolase, EC 3.1.3.5
   H2O + dUMP -> Phosphate + Deoxyuridine  (cytosol)
   Genes: UYI73841.1 or UYI72856.1 or UYI75463.1 or UYI75462.1 or UYI73841.1

20. ATP:deoxyuridine 5'-phosphotransferase, EC 2.7.1.21
   ATP + Deoxyuridine -> ADP + H+ + dUMP  (cytosol)
   Genes: UYI75631.1

21. 5,10-Methylenetetrahydrofolate:dUMP C-methyltransferase, EC 2.1.1.45
   5-10-Methylenetetrahydrofolate + dUMP -> dTMP + Dihydrofolate  (cytosol)
   Genes: UYI75956.1 or UYI75869.1

22. Thymidylate 5'-phosphohydrolase, EC 3.1.3.35, 3.1.3.5
   dTMP + H2O -> Phosphate + Thymidine  (cytosol)
   Genes: UYI72856.1 or UYI75463.1 or UYI75462.1 or UYI73841.1

23. ATP:thymidine 5'-phosphotransferase, EC 2.7.1.21
   ATP + Thymidine -> ADP + H+ + dTMP  (cytosol)
   Genes: UYI75631.1

24. ATP:dTMP phosphotransferase, EC 2.7.4.12, 2.7.4.13, 2.7.4.9
   ATP + H+ + dTMP -> ADP + dTDP  (cytosol)

25. ATP:dTDP phosphotransferase, EC 2.7.4.6
   ATP + dTDP <-> ADP + TTP  (cytosol)
   Genes: UYI73967.1

26. dTTP:cytidine 5'-phosphotransferase, EC 2.7.1.48
   TTP + Cytidine -> CMP + H+ + dTDP  (cytosol)
   Genes: UYI75428.1 or UYI77079.1

27. deoxyuridine:orthophosphate 2-deoxy-D-ribosyltransferase, EC 2.4.2.1, 2.4.2.23, 2.4.2.3
   Phosphate + Deoxyuridine <-> Uracil + deoxyribose-1-phosphate  (cytosol)
   Genes: UYI75509.1 or UYI73411.1

28. UMP:diphosphate phospho-alpha-D-ribosyltransferase, EC 2.4.2.9
   Uracil + PRPP -> PPi + H+ + UMP  (cytosol)
   Genes: UYI75247.1

29. dGTP:cytidine 5'-phosphotransferase, EC 2.7.1.48
   dGTP + Cytidine <-> CMP + H+ + dGDP  (cytosol)
   Genes: UYI75428.1 or UYI77079.1

30. UTP:uridine 5'-phosphotransferase, EC 2.7.1.48
   UTP + Uridine -> UDP + H+ + UMP  (cytosol)
   Genes: UYI75428.1 or UYI77079.1

31. GTP:uridine 5'-phosphotransferase, EC 2.7.1.48
   GTP + Uridine -> GDP + H+ + UMP  (cytosol)
   Genes: UYI77079.1

32. ATP:uridine 5'-phosphotransferase, EC 2.7.1.48
   ATP + Uridine -> ADP + H+ + UMP  (cytosol)
   Genes: UYI77079.1

33. dATP:cytidine 5'-phosphotransferase, EC 2.7.1.48
   dATP + Cytidine <-> CMP + H+ + dADP  (cytosol)
   Genes: UYI75428.1 or UYI77079.1

34. NADPH:oxidized-thioredoxin oxidoreductase, EC 1.6.4.5, 1.8.1.9
   NADPH + H+ + trdox <-> NADP + trdrd  (cytosol)
   Genes: UYI73609.1

35. 2'-Deoxyuridine 5'-triphosphate:oxydized-thioredoxin 2'-oxidoreductase, EC 1.17.4.2
   UTP + trdrd -> H2O + dUTP + trdox  (cytosol)
   Genes: UYI76031.1

36. CTP diphosphohydrolase (diphosphate-forming), EC 3.6.1.-, 3.6.1.65, 3.6.1.8
   H2O + CTP -> PPi + CMP + 2 H+  (cytosol)
   Genes: UYI73582.1

37. ATP:2'-deoxy-5-hydroxymethylcytidine-5'-diphosphate phosphotransferase, EC 2.7.4.6
   2'-Deoxy-5-hydroxymethylcytidine-5'-diphosphate + ATP -> 2'-Deoxy-5-hydroxymethylcytidine-5'-triphosphate + ADP  (cytosol)
   Genes: UYI73967.1

38. 2'-Deoxycytidine 5'-monophosphate phosphohydrolase, EC 3.1.3.-, 3.1.3.5
   H2O + dCMP -> Deoxycytidine + Phosphate  (cytosol)
   Genes: UYI72856.1 or UYI75463.1 or UYI75462.1 or UYI73841.1

39. Deoxycytidine aminohydrolase, EC 3.5.4.14, 3.5.4.5
   H2O + H+ + Deoxycytidine -> NH3 + Deoxyuridine  (cytosol)
   Genes: UYI76347.1

40. dCMP aminohydrolase, EC 3.5.4.12
   H2O + H+ + dCMP -> dUMP + NH3  (cytosol)
   Genes: UYI73651.1

41. (S)-Dihydroorotate amidohydrolase, EC 3.5.2.3
   S-Dihydroorotate + H2O <-> N-Carbamoyl-L-aspartate + H+  (cytosol)
   Genes: UYI73142.1

42. 2',3'-Cyclic CMP 3'-nucleotidohydrolase, EC 3.1.4.16
   2',3'-Cyclic CMP + H2O -> 3'-CMP + H+  (cytosol)
   Genes: UYI72856.1

43. Cytidine-5'-monophosphate phosphohydrolase, EC 3.1.3.5, 3.1.3.91
   H2O + CMP -> Phosphate + Cytidine  (cytosol)
   Genes: UYI73841.1 or UYI72856.1 or UYI75463.1 or UYI75462.1

44. GTP:cytidine 5'-phosphotransferase, EC 2.7.1.-, 2.7.1.48
   GTP + Cytidine -> GDP + CMP + H+  (cytosol)
   Genes: UYI77079.1

45. ATP:cytidine 5'-phosphotransferase, EC 2.7.1.-, 2.7.1.213, 2.7.1.48
   ATP + Cytidine -> ADP + CMP + H+  (cytosol)
   Genes: UYI77079.1

46. UTP:cytidine 5'-phosphotransferase, EC 2.7.1.48
   UTP + Cytidine -> UDP + CMP + H+  (cytosol)
   Genes: UYI77079.1

47. Cytidine aminohydrolase, EC 3.5.4.5
   H2O + H+ + Cytidine -> NH3 + Uridine  (cytosol)
   Genes: UYI76347.1

48. 2',3'-Cyclic UMP 3'-nucleotidohydrolase, EC 3.1.4.16
   2',3'-Cyclic UMP + H2O -> 3'-UMP + H+  (cytosol)
   Genes: UYI72856.1

49. hydrogen-carbonate:L-glutamine amido-ligase (ADP-forming, carbamate-phosphorylating), EC 6.3.5.5
   H2O + 2 ATP + L-Glutamine + H2CO3 -> 2 ADP + Phosphate + L-Glutamate + 2 H+ + Carbamoylphosphate  (cytosol)
   Genes: (UYI74029.1 or UYI76725.1) and UYI76724.1

50. Carbamoyl-phosphate:L-aspartate carbamoyltransferase, EC 2.1.3.2
   L-Aspartate + Carbamoylphosphate -> Phosphate + H+ + N-Carbamoyl-L-aspartate  (cytosol)
   Genes: UYI76950.1 or UYI76949.1

51. (S)-dihydroorotate:NAD+ oxidoreductase, EC 1.3.1.14, 1.3.3.2
   NAD + S-Dihydroorotate <-> NADH + H+ + Orotate  (cytosol)
   Genes: UYI72413.1 or UYI72412.1

52. Orotidine-5'-phosphate:diphosphate phospho-alpha-D-ribosyl-transferase, EC 2.4.2.10
   Orotate + PRPP -> PPi + H+ + Orotidylic acid  (cytosol)
   Genes: UYI74150.1

53. orotidine-5'-phosphate carboxy-lyase (UMP-forming), EC 4.1.1.23
   Orotidylic acid + H+ -> UMP + CO2  (cytosol)
   Genes: UYI73682.1

54. ATP:UDP phosphotransferase, EC 2.7.4.6
   ATP + UDP <-> ADP + UTP  (cytosol)
   Genes: UYI73967.1

55. Uridine triphosphate pyrophosphohydrolase, EC 3.6.1.19, 3.6.1.8
   H2O + UTP -> PPi + 2 H+ + UMP  (cytosol)
   Genes: UYI73582.1

56. UTP:L-glutamine amido-ligase (ADP-forming), EC 6.3.4.2
   H2O + ATP + L-Glutamine + UTP -> ADP + Phosphate + L-Glutamate + CTP + 2 H+  (cytosol)
   Genes: UYI76755.1

57. UTP:ammonia ligase(ADP-forming), EC 6.3.4.2
   ATP + NH3 + UTP -> ADP + Phosphate + CTP + 2 H+  (cytosol)
   Genes: UYI76755.1